Caenorhabditis_elegans_metabolic_network_model_iCEL1273 (LewisLabUCSD/celegans_reconciliation): Riboflavin metabolism
Organism: Caenorhabditis elegans
10 reactions and 24 genes.

reaction | equation | compartment | EC | gene rule | PMID
RM00549: riboflavin kinase | ATP + Riboflavin => ADP + FMN + H+ | mitochondria | - | rfk-1 [R10H10.6] | -
RM00161: ATP:FMN adenylyltransferase | ATP + FMN + H+ => FAD + Diphosphate | mitochondria | - | flad-1 | -
RE00160: FAD diphosphatase | FAD + H2O => AMP + FMN + 2 H+ | extracellular | - | enpp-1 [C27A7.1] or C27A7.3 | -
RE00548: riboflavin-5-phosphate phosphohydrolase (acid optimum) | FMN + H2O => Phosphate + Riboflavin | extracellular | - | acp-1 | -
RC00160: FAD diphosphatase | FAD + H2O => AMP + FMN + 2 H+ | cytosol | - | enpp-1 [C27A7.1] or C27A7.3 | -
RC00548: riboflavin-5-phosphate phosphohydrolase (acid optimum) | FMN + H2O => Phosphate + Riboflavin | cytosol | - | ((F26C11.1 or ZK792.1 or pho-10 or pho-11) or (pho-14 or pho-5 or pho-8) or Y94H6A.7 or F02E9.7) or (C27A2.12 or acp-2 or acp-3 or acp-7 or pho-1 or pho-12 or pho-4 or pho-6 or pho-7 or pho-9) | -
RC00549: riboflavin kinase | ATP + Riboflavin => ADP + FMN + H+ | cytosol | - | rfk-1 [R10H10.6] | -
RC00161: ATP:FMN adenylyltransferase | ATP + FMN + H+ => FAD + Diphosphate | cytosol | - | flad-1 | -
Boundary reactions, cytosol, leaves the system: Flavin adenine dinucleotide oxidized.
Boundary reactions, mitochondria, leaves the system: Flavin adenine dinucleotide oxidized.